A KEGG organism pathway
Organism: Saccharolobus islandicus Y.G.57.14 (Prokaryotes > Archaea > Thermoproteota > Saccharolobus)
Genes are placed on KEGG's reference pathway by orthology. The organism may not use every step.

[Reaction sequence 1]
1. D-Fructose 6-phosphate <=> D-Mannose 6-phosphate. D-Mannose 6-phosphate <=> D-Fructose 6-phosphate (R00772, EC 5.3.1.8). Catalysed by glucose/mannose-6-phosphate isomerase: YG5714_0094.
2. D-Mannose 6-phosphate <=> D-Mannose 1-phosphate (R01818, EC 5.4.2.8). Catalysed by phosphomannomutase / phosphoglucomutase: YG5714_2049.
3. D-Mannose 1-phosphate => GDP-mannose. GTP + D-Mannose 1-phosphate <=> Diphosphate + GDP-mannose (R00885, EC 2.7.7.13). Catalysed by mannose-1-phosphate guanylyltransferase: YG5714_1901.

[Further reactions]
- D-Fructose 1,6-bisphosphate => D-Fructose 6-phosphate. D-Fructose 1,6-bisphosphate + H2O <=> D-Fructose 6-phosphate + Orthophosphate (R00762, EC 3.1.3.11). Catalysed by fructose 1,6-bisphosphate aldolase/phosphatase: YG5714_1931.
- D-Fructose 1,6-bisphosphate <=> D-Glyceraldehyde 3-phosphate. D-Fructose 1,6-bisphosphate <=> Glycerone phosphate + D-Glyceraldehyde 3-phosphate (R01068, EC 4.1.2.13). Catalysed by fructose 1,6-bisphosphate aldolase/phosphatase: YG5714_1931; fructose-bisphosphate aldolase, class I: YG5714_2265.
- D-Glyceraldehyde 3-phosphate <=> Glycerone phosphate (R01015, EC 5.3.1.1). Catalysed by triosephosphate isomerase (TIM): YG5714_2898.
- D-Fructose 1-phosphate <=> Glycerone phosphate + D-Glyceraldehyde (R02568, EC 4.1.2.13). Catalysed by fructose 1,6-bisphosphate aldolase/phosphatase: YG5714_1931; fructose-bisphosphate aldolase, class I: YG5714_2265.
- D-Sorbitol <=> D-Fructose. D-Sorbitol + NAD+ <=> D-Fructose + NADH + H+ (R00875, EC 1.1.1.14). Catalysed by L-iditol 2-dehydrogenase: YG5714_2257, YG5714_0792.

The pathway described above: Fructose and mannose metabolism - Saccharolobus islandicus Y.G.57.14
KEGG pathway siy00051
Class: Metabolism > Carbohydrate metabolism

[Modules complete in this genome]
- GDP-Man biosynthesis, Fru-6P => GDP-Man (M01000)
